Selenocompound metabolism in an organism or community that the file does not name
Subsystem of Model Exported from COBRA Toolbox (emilpaulitz/PCM), a genome-scale metabolic model of an organism or community that the file does not name. It holds 5 reactions and 9 genes.

1. hydrogen selenide:NADP+ oxidoreductase (R03596), EC 1.8.1.9
   3 NADPH + 5 H+, proton + Selenite -> 3 H2O, water + 3 NADP+ + Hydrogen selenide  (chloroplast)
   Genes: LOC117843241 or lcl_NC_048264.1_prot_XP_034579700.1_4742

2. Hydrogen-sulfide:ferredoxin oxidoreductase (R03600), EC 1.8.7.1
   3 H2O, water + 6 Oxidized ferredoxin + Hydrogen selenide <-> 8 H+, proton + 6 Reduced ferredoxin + Selenite  (chloroplast)
   Genes: LOC117848696

3. ATP:selenate adenylyltransferase (R04929), EC 2.7.7.4
   Adenosine 5-triphosphate + H+, proton + Selenate -> Diphosphate, Pyrophosphate + Adenylyl selenate  (chloroplast)
   Genes: LOC117840214 or LOC117862786 or lcl_NC_048269.1_prot_XP_034602202.1_135
   Note: Imported from aragem model, gpr from Uniprot

4. methaneselenol:NADP+ oxidoreductase (R09372), EC 1.8.1.9
   2 NADPH + 2 H+, proton + Methylselenic acid <-> 2 H2O, water + 2 NADP+ + Methaneselenol  (chloroplast)
   Genes: LOC117843241 or lcl_NC_048264.1_prot_XP_034579700.1_4742

5. O3-Acetyl-L-serine acetate-lyase (adding hydrogen sulfide) (R03601), EC 2.5.1.47
   O-Acetyl-L-serine + Hydrogen selenide -> Acetate + H+, proton + L-Selenocysteine  (chloroplast)
   Genes: LOC117857348 or LOC117857935 or lcl_NC_048267.1_prot_XP_034596753.1_720

Genes: LOC117843241, lcl_NC_048264.1_prot_XP_034579700.1_4742, LOC117848696, LOC117857348, LOC117857935, lcl_NC_048267.1_prot_XP_034596753.1_720, LOC117840214, LOC117862786, lcl_NC_048269.1_prot_XP_034602202.1_135